Murein Recycling in an organism or community that the file does not name
Subsystem of P3_G8 (Mvgnu/glyclact), a genome-scale metabolic model of an organism or community that the file does not name. It holds 30 reactions and 18 genes.
The model file names no subsystems; reactions are grouped by the subsystem or pathway that their identifiers have in BiGG, VMH, KEGG or MetaCyc, so a group may be only a fragment of its pathway.

1. D-alanine-D-alanine dipeptidase (ALAALAD), EC 3.4.13.22
   D-Alanyl-D-alanine + H2O => 2 D-Alanine  (cytosol)
   Genes: MAJGOJGM_01849
   Rhea 20661, 20662; KEGG R07651; MetaNetX MNXR95675

2. L-alanyl-gamma-L-glutamate peptidase (LALGP), EC 3.4.13.18
   L-alanine-L-glutamate + H2O => L-Alanine + L-Glutamate  (cytosol)
   Genes: MAJGOJGM_01247
   Rhea 29335, 29336; MetaNetX MNXR101011

3. Murein D,D-endopeptidase (murein5px4p) (periplasm) (MDDEP3pp)
   H2O + Two disacharide linked murein units, pentapeptide crosslinked tetrapeptide (A2pm->D-ala) (middle of chain) => Two linked disacharide pentapeptide and tetrapeptide murein units (uncrosslinked, middle of chain)  (periplasm)
   Genes: MAJGOJGM_01221 or MAJGOJGM_01949 or MAJGOJGM_03396 or MAJGOJGM_06595
   MetaNetX MNXR101436

4. Murein D,D-endopeptidase (murein4px4px4p) (periplasm) (MDDEP4pp)
   H2O + Three disacharide linked murein units (tetrapeptide crosslinked tetrapeptide (A2pm->D-ala) & tetrapeptide corsslinked tetrapeptide (A2pm->D-ala)) (middle of chain) => Three disacharide linked murein units (tetrapeptide crosslinked tetrapeptide (A2pm->D-ala), one uncrosslinked tetrapaptide) (middle of chain)  (periplasm)
   Genes: MAJGOJGM_01221 or MAJGOJGM_01949 or MAJGOJGM_03396 or MAJGOJGM_06595
   MetaNetX MNXR143211

5. Murein lytic transglycosylase (murein4px4p4p) (periplasm) (MLTGY4pp)
   Three disacharide linked murein units (tetrapeptide crosslinked tetrapeptide (A2pm->D-ala), one uncrosslinked tetrapaptide) (middle of chain) => N-Acetyl-D-glucosamine(anhydrous)N-Acetylmuramyl-tetrapeptide + Two disacharide linked murein units, tetrapeptide corsslinked tetrapeptide (A2pm->D-ala) (middle of chain)  (periplasm)
   MetaNetX MNXR143248

6. N-Acetyl-D-glucosamine(anhydrous)N-Acetylmuramyl-tetrapeptide amidase (periplasm) (AGM4PApp)
   N-Acetyl-D-glucosamine(anhydrous)N-Acetylmuramyl-tetrapeptide + H2O => L-alanine-D-glutamate-meso-2,6-diaminoheptanedioate-D-alanine + N-Acetyl-D-glucosamine(anhydrous)N-Acetylmuramic acid  (periplasm)
   Genes: MAJGOJGM_06526
   MetaNetX MNXR95546

7. Tetrapeptide L,D-carboxypeptidase (periplasm) (4PCPpp)
   L-alanine-D-glutamate-meso-2,6-diaminoheptanedioate-D-alanine + H2O => L-alanine-D-glutamate-meso-2,6-diaminoheptanedioate + D-Alanine  (periplasm)
   Genes: MAJGOJGM_01221
   MetaNetX MNXR95049

8. Tripeptide (LalaDgluMdap) transport via ABC system (periplasm) (3PEPTabcpp)
   L-alanine-D-glutamate-meso-2,6-diaminoheptanedioate [periplasm] + ATP [cytosol] + H2O [cytosol] => L-alanine-D-glutamate-meso-2,6-diaminoheptanedioate [cytosol] + ADP [cytosol] + H+ [cytosol] + Phosphate [cytosol]
   Genes: MAJGOJGM_02874 or MAJGOJGM_05155 or (MAJGOJGM_00665 and MAJGOJGM_05781 and MAJGOJGM_05966) or (MAJGOJGM_00665 and MAJGOJGM_05782 and MAJGOJGM_05967) or (MAJGOJGM_00665 and MAJGOJGM_05781 and MAJGOJGM_05966 and MAJGOJGM_06663) or (MAJGOJGM_00665 and MAJGOJGM_05782 and MAJGOJGM_05967 and MAJGOJGM_06663)
   MetaNetX MNXR94970

9. UDP-N-acetylmuramate:L-alanyl-gamma-D-glutamyl-meso-diaminopimelate ligase (UM3PL)
   L-alanine-D-glutamate-meso-2,6-diaminoheptanedioate + ATP + UDP-N-acetylmuramate => ADP + H+ + Phosphate + UDP-N-acetylmuramoyl-L-alanyl-D-gamma-glutamyl-meso-2,6-diaminopimelate  (cytosol)
   MetaNetX MNXR143440

10. Tetrapeptide (LalaDgluMdapDala) transport via ABC system (periplasm) (4PEPTabcpp)
   L-alanine-D-glutamate-meso-2,6-diaminoheptanedioate-D-alanine [periplasm] + ATP [cytosol] + H2O [cytosol] => L-alanine-D-glutamate-meso-2,6-diaminoheptanedioate-D-alanine [cytosol] + ADP [cytosol] + H+ [cytosol] + Phosphate [cytosol]
   Genes: MAJGOJGM_02874 or MAJGOJGM_05155 or (MAJGOJGM_00665 and MAJGOJGM_05781 and MAJGOJGM_05966) or (MAJGOJGM_00665 and MAJGOJGM_05781 and MAJGOJGM_05966 and MAJGOJGM_06663) or (MAJGOJGM_00665 and MAJGOJGM_05782 and MAJGOJGM_05967 and MAJGOJGM_06663)
   MetaNetX MNXR95050

11. UDP-N-acetylmuramate:L-alanyl-gamma-D-glutamyl-meso-diaminopimelate-D-alanine ligase (UM4PL)
   L-alanine-D-glutamate-meso-2,6-diaminoheptanedioate-D-alanine + ATP + UDP-N-acetylmuramate => ADP + H+ + Phosphate + UDP-N-acetylmuramoyl-L-alanyl-D-gamma-glutamyl-meso-2,6-diaminopimelate-D-alanine  (cytosol)
   MetaNetX MNXR143441

12. UDP-N-acetylmuramoyl-L-alanyl-D-gamma-glutamyl-meso-2,6-diaminopimelate-D-alanine L,D-carboxypeptidase (UM4PCP)
   H2O + UDP-N-acetylmuramoyl-L-alanyl-D-gamma-glutamyl-meso-2,6-diaminopimelate-D-alanine => D-Alanine + UDP-N-acetylmuramoyl-L-alanyl-D-gamma-glutamyl-meso-2,6-diaminopimelate  (cytosol)
   MetaNetX MNXR105116

13. N-Acetyl-D-glucosamine(anhydrous)N-Acetylmuramyl-tetrapeptide L,D-carboxypeptidase (periplasmic) (AGM4PCPpp)
   N-Acetyl-D-glucosamine(anhydrous)N-Acetylmuramyl-tetrapeptide + H2O => D-Alanine + N-Acetyl-D-glucosamine(anhydrous)N-Acetylmuramyl-tripeptide  (periplasm)
   Genes: MAJGOJGM_01221
   MetaNetX MNXR95547

14. N-Acetyl-D-glucosamine(anhydrous)N-Acetylmuramyl-tripeptide amidase (periplasm) (AGM3PApp)
   N-Acetyl-D-glucosamine(anhydrous)N-Acetylmuramyl-tripeptide + H2O => L-alanine-D-glutamate-meso-2,6-diaminoheptanedioate + N-Acetyl-D-glucosamine(anhydrous)N-Acetylmuramic acid  (periplasm)
   Genes: MAJGOJGM_06526
   MetaNetX MNXR95543

15. GlcNAc-anhMurNAc tripeptide transport in via proton symport (periplasm) (AGM3Pt2pp)
   N-Acetyl-D-glucosamine(anhydrous)N-Acetylmuramyl-tripeptide [periplasm] + H+ [periplasm] => N-Acetyl-D-glucosamine(anhydrous)N-Acetylmuramyl-tripeptide [cytosol] + H+ [cytosol]
   MetaNetX MNXR95545

16. N-Acetyl-D-glucosamine(anhydrous)N-Acetylmuramyl-tripeptide amidase (AGM3PA)
   N-Acetyl-D-glucosamine(anhydrous)N-Acetylmuramyl-tripeptide + H2O => L-alanine-D-glutamate-meso-2,6-diaminoheptanedioate + N-Acetyl-D-glucosamine(anhydrous)N-Acetylmuramic acid  (cytosol)
   Genes: MAJGOJGM_06526
   MetaNetX MNXR95543

17. N-Acetyl-D-glucosamine(anhydrous)N-Acetylmuramyl beta -1,4-N-acetylglucosaminidase (AGMH)
   N-Acetyl-D-glucosamine(anhydrous)N-Acetylmuramic acid + H2O => N-Acetyl-D-glucosamine + 1,6-anhydrous-N-Acetylmuramate  (cytosol)
   Genes: MAJGOJGM_00555
   MetaNetX MNXR95550

18. N-acetylglucosamine kinase (ACGAMK), EC 2.7.1.59
   N-Acetyl-D-glucosamine + ATP => N-Acetyl-D-glucosamine 6-phosphate + ADP + H+  (cytosol)
   Rhea 17417, 17418; KEGG R01201; MetaNetX MNXR95249

19. 1,6-anhydrous-N-Acetylmuramate kinase (ANHMK)
   1,6-anhydrous-N-Acetylmuramate + ATP + H2O => N-acetylmuramate 6-phosphate + ADP + H+  (cytosol)
   Genes: MAJGOJGM_05718
   MetaNetX MNXR95840

20. N-Acetyl-D-glucosamine(anhydrous)N-Acetylmuramyl-tripeptide beta -1,4-N-acetylglucosaminidase (AGM3PH)
   N-Acetyl-D-glucosamine(anhydrous)N-Acetylmuramyl-tripeptide + H2O => N-Acetyl-D-glucosamine + 1,6-anhydrous-N-Acetylmuramyl-tripeptide  (cytosol)
   Genes: MAJGOJGM_00555
   MetaNetX MNXR95544

21. Anhydrous-N-Acetylmuramyl-tripeptide amidase (AM3PA)
   1,6-anhydrous-N-Acetylmuramyl-tripeptide + H2O => L-alanine-D-glutamate-meso-2,6-diaminoheptanedioate + 1,6-anhydrous-N-Acetylmuramate  (cytosol)
   Genes: MAJGOJGM_06526
   MetaNetX MNXR95792

22. GlcNAc-anhMurNAc tetrapeptide transport in via proton symport (periplasm) (AGM4Pt2pp)
   N-Acetyl-D-glucosamine(anhydrous)N-Acetylmuramyl-tetrapeptide [periplasm] + H+ [periplasm] => N-Acetyl-D-glucosamine(anhydrous)N-Acetylmuramyl-tetrapeptide [cytosol] + H+ [cytosol]
   MetaNetX MNXR95549

23. N-Acetyl-D-glucosamine(anhydrous)N-Acetylmuramyl-tetrapeptide amidase (AGM4PA)
   N-Acetyl-D-glucosamine(anhydrous)N-Acetylmuramyl-tetrapeptide + H2O => L-alanine-D-glutamate-meso-2,6-diaminoheptanedioate-D-alanine + N-Acetyl-D-glucosamine(anhydrous)N-Acetylmuramic acid  (cytosol)
   Genes: MAJGOJGM_06526
   MetaNetX MNXR95546

24. N-Acetyl-D-glucosamine(anhydrous)N-Acetylmuramyl-tetrapeptide L,D-carboxypeptidase (AGM4PCP)
   N-Acetyl-D-glucosamine(anhydrous)N-Acetylmuramyl-tetrapeptide + H2O => D-Alanine + N-Acetyl-D-glucosamine(anhydrous)N-Acetylmuramyl-tripeptide  (cytosol)
   MetaNetX MNXR95547

25. N-Acetyl-D-glucosamine(anhydrous)N-Acetylmuramyl-tetrapeptide beta -1,4-N-acetylglucosaminidase (AGM4PH)
   N-Acetyl-D-glucosamine(anhydrous)N-Acetylmuramyl-tetrapeptide + H2O => N-Acetyl-D-glucosamine + 1,6-anhydrous-N-Acetylmuramyl-tetrapeptide  (cytosol)
   Genes: MAJGOJGM_00555
   MetaNetX MNXR95548

26. Anhydrous-N-Acetylmuramyl-tetrapeptide amidase (AM4PA)
   1,6-anhydrous-N-Acetylmuramyl-tetrapeptide + H2O => L-alanine-D-glutamate-meso-2,6-diaminoheptanedioate-D-alanine + 1,6-anhydrous-N-Acetylmuramate  (cytosol)
   Genes: MAJGOJGM_06526
   MetaNetX MNXR95793

27. Murein D,D-endopeptidase (murein4px4p) (periplasm) (MDDEP1pp)
   H2O + Two disacharide linked murein units, tetrapeptide corsslinked tetrapeptide (A2pm->D-ala) (middle of chain) => Two linked disacharide tetrapeptide murein units (uncrosslinked, middle of chain)  (periplasm)
   Genes: MAJGOJGM_01221 or MAJGOJGM_01949 or MAJGOJGM_03396 or MAJGOJGM_06595
   MetaNetX MNXR143210

28. Murein lytic transglycosylase (murein4p4p) (periplasm) (MLTGY1pp)
   Two linked disacharide tetrapeptide murein units (uncrosslinked, middle of chain) => 2 N-Acetyl-D-glucosamine(anhydrous)N-Acetylmuramyl-tetrapeptide  (periplasm)
   MetaNetX MNXR143245

29. Murein L,D-endopeptidase (murein5px3p) (periplasm) (MLDEP2pp)
   H2O + Two disacharide linked murein units, pentapeptide corsslinked tripeptide (A2pm->A2pm) (middle of chain) => Two linked disacharide pentapeptide and tripeptide murein units (uncrosslinked, middle of chain)  (periplasm)
   Genes: MAJGOJGM_05893
   MetaNetX MNXR143243

30. Murein lytic transglycosylase (murein4p3p) (periplasm) (MLTGY2pp)
   Two linked disacharide tetrapeptide and tripeptide murein units (uncrosslinked, middle of chain) => N-Acetyl-D-glucosamine(anhydrous)N-Acetylmuramyl-tripeptide + N-Acetyl-D-glucosamine(anhydrous)N-Acetylmuramyl-tetrapeptide  (periplasm)
   MetaNetX MNXR143246

Genes: MAJGOJGM_02874, MAJGOJGM_05155, MAJGOJGM_00665, MAJGOJGM_05781, MAJGOJGM_05966, MAJGOJGM_05782, MAJGOJGM_05967, MAJGOJGM_06663, MAJGOJGM_01221, MAJGOJGM_06526, MAJGOJGM_00555, MAJGOJGM_01849, MAJGOJGM_05718, MAJGOJGM_01247, MAJGOJGM_01949, MAJGOJGM_03396, MAJGOJGM_06595, MAJGOJGM_05893